Duganella_sp_CF402_proteins_newids (pranjan77/syncom_tests): Histidine metabolism
Organism: Duganella sp. CF402
4 reactions and 4 genes.
The model file names no subsystems; reactions are grouped by the subsystem or pathway that their identifiers have in BiGG, VMH, KEGG or MetaCyc, so a group may be only a fragment of its pathway.

reaction | equation | compartment | EC | gene rule | PMID
ALLTAHr: Allantoate amidinohydrolase  reversible | Allantoate + H2O <=> (-)-Ureidoglycolate + Urea | cytosol | 3.5.3.4 | - | -
ASLP | L-Aspartate + CO2 + Ammonium <=> N-Carbamoyl-L-aspartate + H2O + 2 H+ | cytosol | - | - | -
HSTPT: Histidinol-phosphate transaminase | L-Glutamate + 3-(Imidazol-4-yl)-2-oxopropyl phosphate => 2-Oxoglutarate + L-Histidinol phosphate | cytosol | 2.6.1.9 | Duganella_sp_CF402_Ga0066743_0780 or Duganella_sp_CF402_Ga0066743_5208 | -
PRPPS: Phosphoribosylpyrophosphate synthetase | ATP + Alpha-D-Ribose 5-phosphate <=> AMP + H+ + 5-Phospho-alpha-D-ribose 1-diphosphate | cytosol | 2.7.6.1 | Duganella_sp_CF402_Ga0066743_0486 or Duganella_sp_CF402_Ga0066743_4719 | -